lane122s000528_shovill (franciscozorrilla/soil_auxo): Purine metabolism
Organism: an organism or community that the file does not name
3 reactions and 3 genes.
The model file names no subsystems; reactions are grouped by the subsystem or pathway that their identifiers have in BiGG, VMH, KEGG or MetaCyc, so a group may be only a fragment of its pathway.

1. Deoxyadenosine kinase (DADNK), EC 2.7.1.145, 2.7.1.74, 2.7.1.76
   ATP + Deoxyadenosine -> ADP + DAMP + H+  (cytosol)
   Genes: contig00009_7
   Rhea 23452, 23453; KEGG R02089; MetaNetX MNXR97079

2. Deoxyguanosine kinase (DGNSK), EC 2.7.1.113, 2.7.1.145, 2.7.1.74
   ATP + Deoxyguanosine -> ADP + DGMP + H+  (cytosol)
   Genes: contig00009_8
   Rhea 19201, 19202; KEGG R01967; MetaNetX MNXR97323

3. Nucleoside diphosphate kinase  ATPIDP (NDPK9), EC 2.7.4.6
   ATP + IDP <-> ADP + ITP  (cytosol)
   Genes: contig00002_269
   Rhea 30347, 30348; KEGG R00722; MetaNetX MNXR101941

Genes: contig00009_7, contig00009_8, contig00002_269